A KEGG organism pathway
Organism: Thalassospira sp. A40-3 (Prokaryotes > Bacteria > Alphaproteobacteria > Thalassospira)
Projected from a reference pathway through KEGG orthologs, so not all of it need apply to this organism.
Only part of this genome's gene assignments is listed here.

[Reactions]
- UDP-N-acetyl-alpha-D-glucosamine => UDP-N-acetyl-3-(1-carboxyvinyl)-D-glucosamine. Phosphoenolpyruvate + UDP-N-acetyl-alpha-D-glucosamine <=> UDP-N-acetyl-3-(1-carboxyvinyl)-D-glucosamine + Orthophosphate (R00660, EC 2.5.1.7). Catalysed by UDP-N-acetylglucosamine 1-carboxyvinyltransferase: murA (IT893_14095).
- UDP-N-acetyl-3-(1-carboxyvinyl)-D-glucosamine => UDP-N-acetylmuramate. UDP-N-acetylmuramate + NAD+ <=> UDP-N-acetyl-3-(1-carboxyvinyl)-D-glucosamine + NADH + H+ (R03191, EC 1.3.1.98). Catalysed by UDP-N-acetylmuramate dehydrogenase: murB (IT893_14550).
- UDP-N-acetylmuramate => UDP-N-acetylmuramoyl-L-alanine. ATP + UDP-N-acetylmuramate + L-Alanine <=> ADP + Orthophosphate + UDP-N-acetylmuramoyl-L-alanine (R03193, EC 6.3.2.8). Catalysed by UDP-N-acetylmuramate--alanine ligase: IT893_14545.
- UDP-N-acetylmuramoyl-L-alanine => UDP-N-acetylmuramoyl-L-alanyl-D-glutamate. ATP + UDP-N-acetylmuramoyl-L-alanine + D-Glutamate <=> ADP + Orthophosphate + UDP-N-acetylmuramoyl-L-alanyl-D-glutamate (R02783, EC 6.3.2.9). Catalysed by UDP-N-acetylmuramoylalanine--D-glutamate ligase: IT893_14530.
- UDP-N-acetylmuramoyl-L-alanyl-gamma-D-glutamyl-L-lysine + D-Alanyl-D-alanine => UDPMurNAc(oyl-L-Ala-D-gamma-Glu-L-Lys-D-Ala-D-Ala). ATP + UDP-N-acetylmuramoyl-L-alanyl-gamma-D-glutamyl-L-lysine + D-Alanyl-D-alanine <=> ADP + Orthophosphate + UDPMurNAc(oyl-L-Ala-D-gamma-Glu-L-Lys-D-Ala-D-Ala) (R04573, EC 6.3.2.10). Catalysed by UDP-N-acetylmuramoyl-tripeptide--D-alanyl-D-alanine ligase: murF (IT893_14520).
- UDPMurNAc(oyl-L-Ala-D-gamma-Glu-L-Lys-D-Ala-D-Ala) + di-trans,poly-cis-Undecaprenyl phosphate => MurAc(oyl-L-Ala-D-gamma-Glu-L-Lys-D-Ala-D-Ala)-diphospho-undecaprenol. UDPMurNAc(oyl-L-Ala-D-gamma-Glu-L-Lys-D-Ala-D-Ala) + di-trans,poly-cis-Undecaprenyl phosphate <=> UMP + MurAc(oyl-L-Ala-D-gamma-Glu-L-Lys-D-Ala-D-Ala)-diphospho-undecaprenol (R05629, EC 2.7.8.13). Catalysed by phospho-N-acetylmuramoyl-pentapeptide-transferase: IT893_14525.
- MurAc(oyl-L-Ala-D-gamma-Glu-L-Lys-D-Ala-D-Ala)-diphospho-undecaprenol => Undecaprenyl-diphospho-N-acetylmuramoyl-(N-acetylglucosamine)-L-alanyl-gamma-D-glutamyl-L-lysyl-D-alanyl-D-alanine. MurAc(oyl-L-Ala-D-gamma-Glu-L-Lys-D-Ala-D-Ala)-diphospho-undecaprenol + UDP-N-acetyl-alpha-D-glucosamine <=> Undecaprenyl-diphospho-N-acetylmuramoyl-(N-acetylglucosamine)-L-alanyl-gamma-D-glutamyl-L-lysyl-D-alanyl-D-alanine + UDP (R05662, EC 2.4.1.227). Catalysed by UDP-N-acetylglucosamine--N-acetylmuramyl-(pentapeptide) pyrophosphoryl-undecaprenol N-acetylglucosamine transferase: murG (IT893_14540).
- UDP-N-acetylmuramoyl-L-alanyl-D-glutamate => UDP-N-acetylmuramoyl-L-alanyl-gamma-D-glutamyl-meso-2,6-diaminopimelate. ATP + UDP-N-acetylmuramoyl-L-alanyl-D-glutamate + meso-2,6-Diaminoheptanedioate <=> ADP + Orthophosphate + UDP-N-acetylmuramoyl-L-alanyl-gamma-D-glutamyl-meso-2,6-diaminopimelate (R02788, EC 6.3.2.13). Catalysed by UDP-N-acetylmuramoyl-L-alanyl-D-glutamate--2,6-diaminopimelate ligase: IT893_14515.
- UDP-N-acetylmuramoyl-L-alanyl-gamma-D-glutamyl-meso-2,6-diaminopimelate + D-Alanyl-D-alanine => UDP-N-acetylmuramoyl-L-alanyl-D-glutamyl-6-carboxy-L-lysyl-D-alanyl-D-alanine. ATP + UDP-N-acetylmuramoyl-L-alanyl-gamma-D-glutamyl-meso-2,6-diaminopimelate + D-Alanyl-D-alanine <=> ADP + Orthophosphate + UDP-N-acetylmuramoyl-L-alanyl-D-glutamyl-6-carboxy-L-lysyl-D-alanyl-D-alanine (R04617, EC 6.3.2.10). Catalysed by UDP-N-acetylmuramoyl-tripeptide--D-alanyl-D-alanine ligase: murF.
- UDP-N-acetylmuramoyl-L-alanyl-D-glutamyl-6-carboxy-L-lysyl-D-alanyl-D-alanine + di-trans,poly-cis-Undecaprenyl phosphate => Undecaprenyl-diphospho-N-acetylmuramoyl-L-alanyl-D-glutamyl-meso-2,6-diaminopimeloyl-D-alanyl-D-alanine. UDP-N-acetylmuramoyl-L-alanyl-D-glutamyl-6-carboxy-L-lysyl-D-alanyl-D-alanine + di-trans,poly-cis-Undecaprenyl phosphate <=> UMP + Undecaprenyl-diphospho-N-acetylmuramoyl-L-alanyl-D-glutamyl-meso-2,6-diaminopimeloyl-D-alanyl-D-alanine (R05630, EC 2.7.8.13). Catalysed by phospho-N-acetylmuramoyl-pentapeptide-transferase: IT893_14525.
- Undecaprenyl-diphospho-N-acetylmuramoyl-L-alanyl-D-glutamyl-meso-2,6-diaminopimeloyl-D-alanyl-D-alanine => Undecaprenyl-diphospho-N-acetylmuramoyl-(N-acetylglucosamine)-L-alanyl-D-glutamyl-meso-2,6-diaminopimeloyl-D-alanyl-D-alanine. Undecaprenyl-diphospho-N-acetylmuramoyl-L-alanyl-D-glutamyl-meso-2,6-diaminopimeloyl-D-alanyl-D-alanine + UDP-N-acetyl-alpha-D-glucosamine <=> Undecaprenyl-diphospho-N-acetylmuramoyl-(N-acetylglucosamine)-L-alanyl-D-glutamyl-meso-2,6-diaminopimeloyl-D-alanyl-D-alanine + UDP (R05032, EC 2.4.1.227). Catalysed by UDP-N-acetylglucosamine--N-acetylmuramyl-(pentapeptide) pyrophosphoryl-undecaprenol N-acetylglucosamine transferase: murG.
- UDP-N-acetyl-3-(1-carboxyvinyl)-D-glucosamine => UDP-N-acetylmuramate. UDP-N-acetylmuramate + NADP+ <=> UDP-N-acetyl-3-(1-carboxyvinyl)-D-glucosamine + NADPH + H+ (R03192, EC 1.3.1.98). Catalysed by UDP-N-acetylmuramate dehydrogenase: murB.
- D-Alanine <=> D-Alanyl-D-alanine. ATP + 2 D-Alanine <=> ADP + Orthophosphate + D-Alanyl-D-alanine (R01150, EC 6.3.2.4). Catalysed by D-alanine-D-alanine ligase: IT893_14555.
- trans,trans-Farnesyl diphosphate => di-trans,poly-cis-Undecaprenyl diphosphate. trans,trans-Farnesyl diphosphate + 8 Isopentenyl diphosphate <=> di-trans,poly-cis-Undecaprenyl diphosphate + 8 Diphosphate (R06447, EC 2.5.1.31). Catalysed by undecaprenyl diphosphate synthase: IT893_07900.
- di-trans,poly-cis-Undecaprenyl diphosphate => di-trans,poly-cis-Undecaprenyl phosphate. di-trans,poly-cis-Undecaprenyl diphosphate + H2O <=> di-trans,poly-cis-Undecaprenyl phosphate + Orthophosphate (R05627, EC 3.6.1.27). Catalysed by undecaprenyl-diphosphatase: IT893_16960.

[Other genes on the map]
- IT893_14510: penicillin-binding protein 2 [K03587; EC 3.4.16.4]
- ftsW (IT893_14535): peptidoglycan glycosyltransferase [K03588; EC 2.4.99.28]
- IT893_00160: penicillin-binding protein [K05366; EC 2.4.99.28, 3.4.16.4]
- IT893_00165: PBP1A family penicillin-binding protein [K05366; EC 2.4.99.28, 3.4.16.4]
- IT893_06415: penicillin-binding protein 1A [K05366; EC 2.4.99.28, 3.4.16.4]
- mrdA (IT893_12830): penicillin-binding protein 2 [K05515; EC 3.4.16.4]
- rodA (IT893_12835): peptidoglycan glycosyltransferase [K05837; EC 2.4.99.28]
- IT893_08820: D-alanyl-D-alanine carboxypeptidase [K07258; EC 3.4.16.4]

This pathway is Peptidoglycan biosynthesis - Thalassospira sp. A40-3.
KEGG pathway thai00550
Class: Metabolism > Glycan biosynthesis and metabolism
